Transport in an organism or community that the file does not name
Subsystem of NceranaeBRL01 (maureencarey/paradigm), a genome-scale metabolic model of an organism or community that the file does not name. It holds 35 reactions and 9 genes.
The model file names no subsystems; reactions are grouped by the subsystem or pathway that their identifiers have in BiGG, VMH, KEGG or MetaCyc, so a group may be only a fragment of its pathway.

- ATP [cytoplasm] + H2O [cytoplasm] + Molybdate [extracellular] => ADP [cytoplasm] + H+ [cytoplasm] + Molybdate [cytoplasm] + Phosphate [cytoplasm]. Molybdate transport via ABC system (EC 3.6.3.29), encoded by NCER_101105-t26_1-p1.
- ATP [cytoplasm] + H2O [cytoplasm] + Sulfate [extracellular] => ADP [cytoplasm] + H+ [cytoplasm] + Phosphate [cytoplasm] + Sulfate [cytoplasm]. Sulfate transport via ABC system (EC 3.6.3.25), encoded by NCER_101105-t26_1-p1.
- ATP [cytoplasm] + H2O [cytoplasm] + Thiosulfate [extracellular] => ADP [cytoplasm] + H+ [cytoplasm] + Phosphate [cytoplasm] + Thiosulfate [cytoplasm]. Thiosulfate transport via ABC system (EC 3.6.3.25), encoded by NCER_101105-t26_1-p1.
- D-Galactose [extracellular] + H+ [extracellular] => D-Galactose [cytoplasm] + H+ [cytoplasm]. D galactose transport in via proton symport, encoded by NCER_101601-t26_1-p1.
- ATP [cytoplasm] + Iron (Fe3+) [extracellular] + H2O [cytoplasm] => ADP [cytoplasm] + Iron (Fe3+) [cytoplasm] + H+ [cytoplasm] + Phosphate [cytoplasm]. Iron (III) transport via ABC system (EC 3.6.3.30), encoded by NCER_100095-t26_1-p1.
- H+ [extracellular] + D-Xylose [extracellular] => H+ [cytoplasm] + D-Xylose [cytoplasm]. D-xylose transport in via proton symport, encoded by NCER_101601-t26_1-p1.
- ATP [cytoplasm] + H2O [cytoplasm] + Potassium [extracellular] + Sodium [cytoplasm] => ADP [cytoplasm] + H+ [cytoplasm] + Potassium [cytoplasm] + Sodium [extracellular] + Phosphate [cytoplasm]. Na+/K+ Exchanging ATPase (EC 3.6.3.9), encoded by NCER_101005-t26_1-p1.
- ATP [cytoplasm] + Calcium [cytoplasm] + H2O [cytoplasm] => ADP [cytoplasm] + Calcium [extracellular] + H+ [cytoplasm] + Phosphate [cytoplasm]. Calcium efflux  via ABC system (EC 3.6.3.8), encoded by NCER_101005-t26_1-p1.
- ATP [cytoplasm] + Ferrichrome C24H38FeN9O11 [extracellular] + H2O [cytoplasm] => ADP [cytoplasm] + Ferrichrome C24H38FeN9O11 [cytoplasm] + H+ [cytoplasm] + Phosphate [cytoplasm]. Ferrichrome transport via ABC system, encoded by NCER_100318-t26_1-p1.
- ATP [cytoplasm] + Co2+ [extracellular] + H2O [cytoplasm] => ADP [cytoplasm] + Co2+ [cytoplasm] + H+ [cytoplasm] + Phosphate [cytoplasm]. Cobalt transport via ABC system, encoded by NCER_102007-t26_1-p1.
- ATP [cytoplasm] + H2O [cytoplasm] + Zinc [extracellular] => ADP [cytoplasm] + H+ [cytoplasm] + Phosphate [cytoplasm] + Zinc [cytoplasm]. Zinc transport via ABC system (EC 3.6.3.5), encoded by NCER_102007-t26_1-p1.
- ATP [cytoplasm] + Fe2+ [extracellular] + H2O [cytoplasm] => ADP [cytoplasm] + Fe2+ [cytoplasm] + H+ [cytoplasm] + Phosphate [cytoplasm]. Iron (II) transport via ABC system, encoded by NCER_101380-t26_1-p1.
- L-Arabinose [extracellular] + H+ [extracellular] => L-Arabinose [cytoplasm] + H+ [cytoplasm]. L-arabinose transport via proton symport, encoded by NCER_101601-t26_1-p1.
- ATP [cytoplasm] + H2O [cytoplasm] + Maltohexaose [extracellular] => ADP [cytoplasm] + H+ [cytoplasm] + Maltohexaose [cytoplasm] + Phosphate [cytoplasm]. Maltohexaose transport via ABC system, no gene assigned.
- ATP [cytoplasm] + H2O [cytoplasm] + Maltotriose [extracellular] => ADP [cytoplasm] + H+ [cytoplasm] + Maltotriose [cytoplasm] + Phosphate [cytoplasm]. Maltotriose transport via ABC system (EC 3.6.3), no gene assigned.
- H2O [cytoplasm] + Diphosphate [cytoplasm] => H+ [extracellular] + 2 Phosphate [cytoplasm]. Pyrophosphate energized proton pump (EC 3.6.1.1), no gene assigned.
- ATP [cytoplasm] + H2O [cytoplasm] + Potassium [extracellular] => ADP [cytoplasm] + H+ [cytoplasm] + Potassium [cytoplasm] + Phosphate [cytoplasm]. Potassium ABC transporter (EC 3.6.3.10, 3.6.3.12), no gene assigned.
- ATP [cytoplasm] + D-Galactose [extracellular] + H2O [cytoplasm] => ADP [cytoplasm] + D-Galactose [cytoplasm] + H+ [cytoplasm] + Phosphate [cytoplasm]. D-galactose transport via ABC system (EC 3.6.3.17), no gene assigned.
- ATP [cytoplasm] + H2O [cytoplasm] + Protoheme C34H30FeN4O4 [extracellular] => ADP [cytoplasm] + H+ [cytoplasm] + Protoheme C34H30FeN4O4 [cytoplasm] + Phosphate [cytoplasm]. Heme transport via ABC system (EC 3.6.3.41), no gene assigned.
- H+ [extracellular] + Manganese [extracellular] => H+ [cytoplasm] + Manganese [cytoplasm]. Manganese transport in via proton symport, no gene assigned.
- ATP [cytoplasm] + H2O [cytoplasm] + Maltose [extracellular] => ADP [cytoplasm] + H+ [cytoplasm] + Maltose [cytoplasm] + Phosphate [cytoplasm]. Maltose transport via ABC system (EC 3.6.3.19), no gene assigned.
- ATP [cytoplasm] + H2O [cytoplasm] + Nickel [extracellular] => ADP [cytoplasm] + H+ [cytoplasm] + Nickel [cytoplasm] + Phosphate [cytoplasm]. Nickel transport via ABC system (EC 3.6.3.24), no gene assigned.
- ATP [cytoplasm] + D-Glucose [extracellular] + H2O [cytoplasm] => ADP [cytoplasm] + D-Glucose [cytoplasm] + H+ [cytoplasm] + Phosphate [cytoplasm]. D-glucose transport via ABC system (EC 3.6.3.17), no gene assigned.
- ATP [cytoplasm] + L-Cysteine [extracellular] + H2O [cytoplasm] => ADP [cytoplasm] + L-Cysteine [cytoplasm] + H+ [cytoplasm] + Phosphate [cytoplasm]. L-cysteine transport via ABC system (EC 3.6.3.21), no gene assigned.
- ATP [cytoplasm] + H2O [cytoplasm] + Magnesium [extracellular] => ADP [cytoplasm] + H+ [cytoplasm] + Magnesium [cytoplasm] + Phosphate [cytoplasm]. Magnesium transport via ABC system (EC 3.6.3.2), no gene assigned.
- ADP [cytoplasm] + 3 H+ [extracellular] + Phosphate [cytoplasm] => ATP [cytoplasm] + H2O [cytoplasm] + 2 H+ [cytoplasm]. ATP synthase three protons for one ATP, no gene assigned.
- protein [cytosol] => protein [extracellular]. Protein_t, no gene assigned.
- ATP [cytoplasm] + Beta-1,3/1,4-glucan (Barley, n=6, Glc beta1->3,4 Glc) [extracellular] + H2O [cytoplasm] => ADP [cytoplasm] + Beta-1,3/1,4-glucan (Barley, n=6, Glc beta1->3,4 Glc) [cytoplasm] + H+ [cytoplasm] + Phosphate [cytoplasm]. Glucan transport via ATP transporter, no gene assigned.
- H+ [extracellular] + Trimetaphosphate P3O9 [extracellular] => H+ [cytoplasm] + Trimetaphosphate P3O9 [cytoplasm]. TMP transport inout via proton symport, no gene assigned.
- L-Glutamate [extracellular] + H+ [extracellular] <=> L-Glutamate [cytoplasm] + H+ [cytoplasm]. L glutamate transport via proton symport  reversible, no gene assigned.
- ATP [cytoplasm] + H2O [cytoplasm] + Diphosphate [extracellular] => ADP [cytoplasm] + H+ [cytoplasm] + Phosphate [cytoplasm] + Diphosphate [cytoplasm]. Diphosphate transport in via ABC system, no gene assigned.
- ATP [cytoplasm] + Copper [cytoplasm] + H2O [cytoplasm] => ADP [cytoplasm] + Copper [extracellular] + H+ [cytoplasm] + Phosphate [cytoplasm]. Copper export via ATPase (EC 3.6.3.4), encoded by NCER_101270-t26_1-p1 or NCER_101371-t26_1-p1.
- ATP [cytoplasm] + Copper [extracellular] + H2O [cytoplasm] => ADP [cytoplasm] + Copper [cytoplasm] + H+ [cytoplasm] + Phosphate [cytoplasm]. Copper transport via ABC system (EC 3.6.3.4), encoded by NCER_101270-t26_1-p1.
- ATP [cytoplasm] + Cadmium [extracellular] + H2O [cytoplasm] => ADP [cytoplasm] + Cadmium [cytoplasm] + H+ [cytoplasm] + Phosphate [cytoplasm]. CD2abc2 (EC 3.6.3.46), encoded by NCER_101270-t26_1-p1.
- ATP [cytoplasm] + Cadmium [cytoplasm] + H2O [cytoplasm] => ADP [cytoplasm] + Cadmium [extracellular] + H+ [cytoplasm] + Phosphate [cytoplasm]. Cadmium transport out via ABC system (EC 3.6.3.46, 3.6.3.3), encoded by NCER_101270-t26_1-p1 or NCER_101371-t26_1-p1.

Genes: NCER_101105-t26_1-p1, NCER_101601-t26_1-p1, NCER_101270-t26_1-p1, NCER_101371-t26_1-p1, NCER_100095-t26_1-p1, NCER_101005-t26_1-p1, NCER_100318-t26_1-p1, NCER_102007-t26_1-p1, NCER_101380-t26_1-p1